# Cardiolipin Biosynthesis CL(16:0/a-17:0/i-18:0/a-21:0) (SMP0282792)

Organism: Mus musculus
Category: Metabolite Pathway / Metabolic

## Summary
Cardiolipin (CL) is an important component of the inner mitochondrial membrane where it constitutes about 20% of the total lipid composition. It is essential for the optimal function of numerous enzymes that are involved in mitochondrial energy metabolism (Wikipedia). Cardiolipin biosynthesis occurs mainly in the mitochondria, but there also exists an alternative synthesis route for CDP-diacylglycerol that takes place in the endoplasmic reticulum. This second route may supplement this pathway. All membrane-localized enzymes are coloured dark green in the image. First, dihydroxyacetone phosphate (or glycerone phosphate) from glycolysis is used by the cytosolic enzyme glycerol-3-phosphate dehydrogenase [NAD(+)] to synthesize sn-glycerol 3-phosphate. Second, the mitochondrial outer membrane enzyme glycerol-3-phosphate acyltransferase esterifies an acyl-group to the sn-1 position of sn-glycerol 3-phosphate to form 1-acyl-sn-glycerol 3-phosphate (lysophosphatidic acid or LPA). Third, the enzyme 1-acyl-sn-glycerol-3-phosphate acyltransferase converts LPA into phosphatidic acid (PA or 1,2-diacyl-sn-glycerol 3-phosphate) by esterifying an acyl-group to the sn-2 position of the glycerol backbone. PA is then transferred to the inner mitochondrial membrane to continue cardiolipin synthesis. Fourth, magnesium-dependent phosphatidate cytidylyltransferase catalyzes the conversion of PA into CDP-diacylglycerol. Fifth, CDP-diacylglycerol--glycerol-3-phosphate 3-phosphatidyltransferase synthesizes phosphatidylglycerophosphate (PGP). Sixth, phosphatidylglycerophosphatase and protein-tyrosine phosphatase dephosphorylates PGP to form phosphatidylglycerol (PG). Last, cardiolipin synthase catalyzes the synthesis of cardiolipin by transferring a phosphatidyl group from a second CDP-diacylglycerol to PG. It requires a divalent metal cation cofactor.

## References
PMID 3027100, PMID 3755721, PMID 3015943, PMID 1721057, PMID 16682971, PMID 16141072